Carnobacterium_maltaromaticum_S42_bc37_testmultiplegenomes (TheMEMOLab/SalmonMicrobialGenomeAtlas_SMGA): Reactions with no subsystem (part 2 of 3)
Organism: Carnobacterium maltaromaticum
266 reactions and 309 genes.

- Glycerol 3-phosphate + CDP-1,2-didodecanoylglycerol <=> CMP + Phosphatidylglycerophosphate (didodecanoyl, n-C12:0) in the cytosol. Phosphatidylglycerol synthase n C12 0 (EC 2.7.8.5), encoded by Carnobacterium_maltaromaticum_S42_bc37__testmultiplegenomes.RAST.CDS.2453.
- Glycerol 3-phosphate + CDP-1,2-ditetradecanoylglycerol <=> CMP + Phosphatidylglycerophosphate (ditetradecanoyl, n-C14:0) in the cytosol. Phosphatidylglycerol synthase n C14 0 (EC 2.7.8.5), encoded by Carnobacterium_maltaromaticum_S42_bc37__testmultiplegenomes.RAST.CDS.2453.
- Glycerol 3-phosphate + CDP-1,2-ditetradec-7-enoylglycerol <=> CMP + Phosphatidylglycerophosphate (ditetradec-7-enoyl, n-C14:1) in the cytosol. Phosphatidylglycerol synthase n C14 1 (EC 2.7.8.5), encoded by Carnobacterium_maltaromaticum_S42_bc37__testmultiplegenomes.RAST.CDS.2453.
- Glycerol 3-phosphate + CDP-1,2-dihexadecanoylglycerol <=> CMP + Phosphatidylglycerophosphate (dihexadecanoyl, n-C16:0) in the cytosol. Phosphatidylglycerol synthase n C16 0 (EC 2.7.8.5), encoded by Carnobacterium_maltaromaticum_S42_bc37__testmultiplegenomes.RAST.CDS.2453.
- Glycerol 3-phosphate + CDP-1,2-dihexadec-9-enoylglycerol <=> CMP + Phosphatidylglycerophosphate (dihexadec-9-enoyl, n-C16:1) in the cytosol. Phosphatidylglycerol synthase n C16 1 (EC 2.7.8.5), encoded by Carnobacterium_maltaromaticum_S42_bc37__testmultiplegenomes.RAST.CDS.2453.
- Glycerol 3-phosphate + CDP-1,2-dioctadecanoylglycerol <=> CMP + Phosphatidylglycerophosphate (dioctadecanoyl, n-C18:0) in the cytosol. Phosphatidylglycerol synthase n C18 0 (EC 2.7.8.5), encoded by Carnobacterium_maltaromaticum_S42_bc37__testmultiplegenomes.RAST.CDS.2453.
- H2O + Phosphatidylglycerophosphate (dioctadecanoyl, n-C18:0) => Phosphate + H+ + Phosphatidylglycerol (dioctadecanoyl, n-C18:0) in the cytosol. phosphatidylglycerol phosphate phosphatase periplasm n C18 0 (EC 3.1.3.27), encoded by unknown gene.
- 2 Phosphatidylglycerol (dioctadecanoyl, n-C18:0) => Glycerol + Cardiolipin (tetraoctadecanoyl, n-C18:0) in the cytosol. stearoyl cardiolipin synthase, encoded by unknown gene.
- Glycerol 3-phosphate + CDP-1,2-dioctadec-11-enoylglycerol <=> CMP + Phosphatidylglycerophosphate (dioctadec-11-enoyl, n-C18:1) in the cytosol. Phosphatidylglycerol synthase n C18 1 (EC 2.7.8.5), encoded by Carnobacterium_maltaromaticum_S42_bc37__testmultiplegenomes.RAST.CDS.2453.
- Glycerol 3-phosphate + cdpdihpdecg <=> CMP + pgpi17 in the cytosol. isoheptadecanoyl CDPdiacylglycerol sn glycerol 3 phosphate 3 phosphatidyltransferase (EC 2.7.8.5), encoded by Carnobacterium_maltaromaticum_S42_bc37__testmultiplegenomes.RAST.CDS.2453.
- Glycerol 3-phosphate + cdpdaihpdecg <=> CMP + pgpai17 in the cytosol. anteisoheptadecanoyl CDPdiacylglycerol sn glycerol 3 phosphate 3 phosphatidyltransferase (EC 2.7.8.5), encoded by Carnobacterium_maltaromaticum_S42_bc37__testmultiplegenomes.RAST.CDS.2453.
- Glycerol 3-phosphate + cdpditdecg <=> CMP + pgpi14 in the cytosol. isotetradecanoyl CDPdiacylglycerol sn glycerol 3 phosphate 3 phosphatidyltransferase (EC 2.7.8.5), encoded by Carnobacterium_maltaromaticum_S42_bc37__testmultiplegenomes.RAST.CDS.2453.
- Glycerol 3-phosphate + cdpdipdecg <=> CMP + pgpi15 in the cytosol. isopentadecanoyl CDPdiacylglycerol sn glycerol 3 phosphate 3 phosphatidyltransferase (EC 2.7.8.5), encoded by Carnobacterium_maltaromaticum_S42_bc37__testmultiplegenomes.RAST.CDS.2453.
- Glycerol 3-phosphate + cdpdaipdecg <=> CMP + pgpai15 in the cytosol. anteisopentadecanoyl CDPdiacylglycerol sn glycerol 3 phosphate 3 phosphatidyltransferase (EC 2.7.8.5), encoded by Carnobacterium_maltaromaticum_S42_bc37__testmultiplegenomes.RAST.CDS.2453.
- Glycerol 3-phosphate + cdpdihdecg <=> CMP + pgpi16 in the cytosol. isohexadecanoyl CDPdiacylglycerol sn glycerol 3 phosphate 3 phosphatidyltransferase (EC 2.7.8.5), encoded by Carnobacterium_maltaromaticum_S42_bc37__testmultiplegenomes.RAST.CDS.2453.
- H2O + 1-Acyl-sn-glycero-3-phosphoglycerol (n-C18:1) <=> H+ + Glycerophosphoglycerol + Octadecenoate (n-C18:1) in the cytosol. Lysophospholipase L1 2 acylglycerophosphoglycerol n C18 1 periplasm (EC 3.1.1.5), encoded by Carnobacterium_maltaromaticum_S42_bc37__testmultiplegenomes.RAST.CDS.99.
- H2O + 1-Acyl-sn-glycero-3-phosphoglycerol (n-C14:0) <=> H+ + Tetradecanoate (n-C14:0) + Glycerophosphoglycerol in the cytosol. Lysophospholipase L1 2 acylglycerophosphoglycerol n C14 0 periplasm (EC 3.1.1.5), encoded by Carnobacterium_maltaromaticum_S42_bc37__testmultiplegenomes.RAST.CDS.99.
- H2O + 1-Acyl-sn-glycero-3-phosphoglycerol (n-C14:1) <=> H+ + Tetradecenoate (n-C14:1) + Glycerophosphoglycerol in the cytosol. Lysophospholipase L1 2 acylglycerophosphoglycerol n C14 1 periplasm (EC 3.1.1.5), encoded by Carnobacterium_maltaromaticum_S42_bc37__testmultiplegenomes.RAST.CDS.99.
- H2O + 1-Acyl-sn-glycero-3-phosphoglycerol (n-C16:0) <=> H+ + Hexadecanoate (n-C16:0) + Glycerophosphoglycerol in the cytosol. Lysophospholipase L1 2 acylglycerophosphoglycerol n C16 0 periplasm (EC 3.1.1.5), encoded by Carnobacterium_maltaromaticum_S42_bc37__testmultiplegenomes.RAST.CDS.99.
- H2O + 1-Acyl-sn-glycero-3-phosphoglycerol (n-C16:1) <=> H+ + Hexadecenoate (n-C16:1) + Glycerophosphoglycerol in the cytosol. Lysophospholipase L1 2 acylglycerophosphoglycerol n C16 1 periplasm (EC 3.1.1.5), encoded by Carnobacterium_maltaromaticum_S42_bc37__testmultiplegenomes.RAST.CDS.99.
- H2O + 1-Acyl-sn-glycero-3-phosphoglycerol (n-C18:0) <=> H+ + Glycerophosphoglycerol + Octadecanoate (n-C18:0) in the cytosol. Lysophospholipase L1 2 acylglycerophosphoglycerol n C18 0 periplasm (EC 3.1.1.5), encoded by Carnobacterium_maltaromaticum_S42_bc37__testmultiplegenomes.RAST.CDS.99.
- H2O + 2-Acyl-sn-glycero-3-phosphoglycerol (n-C14:0) <=> H+ + Tetradecanoate (n-C14:0) + Glycerophosphoglycerol in the cytosol. Lysophospholipase L2 2 acylglycerophosphoglycerol n C14 0 (EC 3.1.1.5), encoded by Carnobacterium_maltaromaticum_S42_bc37__testmultiplegenomes.RAST.CDS.99.
- H2O + 2-Acyl-sn-glycero-3-phosphoglycerol (n-C16:0) <=> H+ + Hexadecanoate (n-C16:0) + Glycerophosphoglycerol in the cytosol. Lysophospholipase L2 2 acylglycerophosphoglycerol n C16 0 (EC 3.1.1.5), encoded by Carnobacterium_maltaromaticum_S42_bc37__testmultiplegenomes.RAST.CDS.99.
- H2O + 2-Acyl-sn-glycero-3-phosphoglycerol (n-C16:1) <=> H+ + Hexadecenoate (n-C16:1) + Glycerophosphoglycerol in the cytosol. Lysophospholipase L2 2 acylglycerophosphoglycerol n C16 1 (EC 3.1.1.5), encoded by Carnobacterium_maltaromaticum_S42_bc37__testmultiplegenomes.RAST.CDS.99.
- H2O + 2-Acyl-sn-glycero-3-phosphoglycerol (n-C18:0) <=> H+ + Glycerophosphoglycerol + Octadecanoate (n-C18:0) in the cytosol. Lysophospholipase L2 2 acylglycerophosphoglycerol n C18 0 (EC 3.1.1.5), encoded by Carnobacterium_maltaromaticum_S42_bc37__testmultiplegenomes.RAST.CDS.99.
- H2O + 2-Acyl-sn-glycero-3-phosphoglycerol (n-C18:1) <=> H+ + Glycerophosphoglycerol + Octadecenoate (n-C18:1) in the cytosol. Lysophospholipase L2 2 acylglycerophosphoglycerol n C18 1 (EC 3.1.1.5), encoded by Carnobacterium_maltaromaticum_S42_bc37__testmultiplegenomes.RAST.CDS.99.
- H2O + 2-Acyl-sn-glycero-3-phosphoethanolamine (n-C18:1) <=> H+ + Sn-Glycero-3-phosphoethanolamine + Octadecenoate (n-C18:1) in the cytosol. Lysophospholipase L2 2 acylglycerophosphoethanolamine n C18 1 (EC 3.1.1.5), encoded by Carnobacterium_maltaromaticum_S42_bc37__testmultiplegenomes.RAST.CDS.99.
- H2O + 1-Acyl-sn-glycero-3-phosphoethanolamine (n-C14:0) <=> H+ + Sn-Glycero-3-phosphoethanolamine + Tetradecanoate (n-C14:0) in the cytosol. Lysophospholipase L1 2 acylglycerophosphoethanolamine n C14 0 periplasm (EC 3.1.1.5), encoded by Carnobacterium_maltaromaticum_S42_bc37__testmultiplegenomes.RAST.CDS.99.
- H2O + 1-Acyl-sn-glycero-3-phosphoethanolamine (n-C14:1) <=> H+ + Sn-Glycero-3-phosphoethanolamine + Tetradecenoate (n-C14:1) in the cytosol. Lysophospholipase L1 2 acylglycerophosphoethanolamine n C14 1 periplasm (EC 3.1.1.5), encoded by Carnobacterium_maltaromaticum_S42_bc37__testmultiplegenomes.RAST.CDS.99.
- H2O + 1-Acyl-sn-glycero-3-phosphoethanolamine (n-C16:0) <=> H+ + Hexadecanoate (n-C16:0) + Sn-Glycero-3-phosphoethanolamine in the cytosol. Lysophospholipase L1 2 acylglycerophosphoethanolamine n C16 0 periplasm (EC 3.1.1.5), encoded by Carnobacterium_maltaromaticum_S42_bc37__testmultiplegenomes.RAST.CDS.99.
- H2O + 1-Acyl-sn-glycero-3-phosphoethanolamine (n-C16:1) <=> H+ + Sn-Glycero-3-phosphoethanolamine + Hexadecenoate (n-C16:1) in the cytosol. Lysophospholipase L1 2 acylglycerophosphoethanolamine n C16 1 periplasm (EC 3.1.1.5), encoded by Carnobacterium_maltaromaticum_S42_bc37__testmultiplegenomes.RAST.CDS.99.
- H2O + 2-Acyl-sn-glycero-3-phosphoethanolamine (n-C14:0) <=> H+ + Sn-Glycero-3-phosphoethanolamine + Tetradecanoate (n-C14:0) in the cytosol. Lysophospholipase L2 2 acylglycerophosphoethanolamine n C14 0 (EC 3.1.1.5), encoded by Carnobacterium_maltaromaticum_S42_bc37__testmultiplegenomes.RAST.CDS.99.
- H2O + 2-Acyl-sn-glycero-3-phosphoethanolamine (n-C16:0) <=> H+ + Hexadecanoate (n-C16:0) + Sn-Glycero-3-phosphoethanolamine in the cytosol. Lysophospholipase L2 2 acylglycerophosphoethanolamine n C16 0 (EC 3.1.1.5), encoded by Carnobacterium_maltaromaticum_S42_bc37__testmultiplegenomes.RAST.CDS.99.
- H2O + 2-Acyl-sn-glycero-3-phosphoethanolamine (n-C16:1) <=> H+ + Sn-Glycero-3-phosphoethanolamine + Hexadecenoate (n-C16:1) in the cytosol. Lysophospholipase L2 2 acylglycerophosphoethanolamine n C16 1 (EC 3.1.1.5), encoded by Carnobacterium_maltaromaticum_S42_bc37__testmultiplegenomes.RAST.CDS.99.
- H2O + 2-Acyl-sn-glycero-3-phosphoethanolamine (n-C18:0) <=> H+ + Sn-Glycero-3-phosphoethanolamine + Octadecanoate (n-C18:0) in the cytosol. Lysophospholipase L2 2 acylglycerophosphoethanolamine n C18 0 (EC 3.1.1.5), encoded by Carnobacterium_maltaromaticum_S42_bc37__testmultiplegenomes.RAST.CDS.99.
- ATP + ACP + Hexadecenoate (n-C16:1) => 2 H+ + Diphosphate + AMP + Cis-hexadec-9-enoyl-[acyl-carrier protein] (n-C16:1) in the cytosol. acyl acyl carrier protein synthetase n C16 1 (EC 6.2.1.20), encoded by Carnobacterium_maltaromaticum_S42_bc37__testmultiplegenomes.RAST.CDS.1745 or Carnobacterium_maltaromaticum_S42_bc37__testmultiplegenomes.RAST.CDS.2360.
- ATP + CoA + Hexadecenoate (n-C16:1) => Diphosphate + AMP + Hexadecenoyl-CoA (n-C16:1CoA) in the cytosol. fatty acid CoA ligase hexadecenoate peroxisomal, encoded by Carnobacterium_maltaromaticum_S42_bc37__testmultiplegenomes.RAST.CDS.202.
- ATP + CoA + Octadecenoate (n-C18:1) => Diphosphate + AMP + Octadecenoyl-CoA (n-C18:1CoA) in the cytosol. fatty acid CoA ligase octadecenoate, encoded by Carnobacterium_maltaromaticum_S42_bc37__testmultiplegenomes.RAST.CDS.202.
- L-Serine + L-Homocysteine <=> H2O + L-Cystathionine in the cytosol. L Serine hydro lyase adding homocysteine (EC 4.2.1.22), encoded by Carnobacterium_maltaromaticum_S42_bc37__testmultiplegenomes.RAST.CDS.81.
- H2O + L-Cystathionine => Pyruvate + Ammonium + L-Homocysteine in the cytosol. Cystathionine L homocysteine lyase deaminating (EC 4.4.1.8), encoded by Carnobacterium_maltaromaticum_S42_bc37__testmultiplegenomes.RAST.CDS.1235.
- L-Serine + CDP-1,2-dioctadecanoylglycerol => 2 H+ + CMP + Phosphatidylserine (dioctadecanoyl, n-C18:0) in the cytosol. Phosphatidylserine syntase n C18 0 (EC 2.7.8.8), encoded by unknown gene.
- 2 H+ + Phosphatidylserine (dioctadecanoyl, n-C18:0) => CO2 + Phosphatidylethanolamine (dioctadecanoyl, n-C18:0) in the cytosol. Phosphatidylserine decarboxylase n C18 0 (EC 4.1.1.65), encoded by unknown gene.
- Palmitoyl-ACP (n-C16:0ACP) + Malonyl-[acyl-carrier protein] => CO2 + ACP + 3ooctdecACP in the cytosol. 3 Oxooctodecanoyl ACP malonyl acyl carrier protein C acyltransferase decarboxylating (EC 2.3.1.0), encoded by Carnobacterium_maltaromaticum_S42_bc37__testmultiplegenomes.RAST.CDS.2354.
- H+ + NADPH + 3ooctdecACP <=> NADP+ + 3hoctdecACP in the cytosol. 3 Hydroxyoctodecanoyl ACP NADP plus oxidoreductase (EC 1.1.1.0), encoded by Carnobacterium_maltaromaticum_S42_bc37__testmultiplegenomes.RAST.CDS.2356 or Carnobacterium_maltaromaticum_S42_bc37__testmultiplegenomes.RAST.CDS.2355.
- 3hoctdecACP <=> H2O + Trans-octadec-2-enoyl-[acyl-carrier protein] in the cytosol. trans Octodec 2 enoyl ACP hydro lyase (EC 4.2.1.0), encoded by Carnobacterium_maltaromaticum_S42_bc37__testmultiplegenomes.RAST.CDS.2352.
- (R)-3-Hydroxyoctadecanoyl-[acyl-carrier protein] <=> H2O + Trans-octadec-2-enoyl-[acyl-carrier protein] in the cytosol. 3 hydroxyacyl acyl carrier protein dehydratase n C18 0 (EC 4.2.1.61), encoded by Carnobacterium_maltaromaticum_S42_bc37__testmultiplegenomes.RAST.CDS.2352.
- H+ + NADH + Trans-octadec-2-enoyl-[acyl-carrier protein] <=> NAD+ + Octadecanoyl-ACP (n-C18:0ACP) in the cytosol. enoyl acyl carrier protein reductase NADH n C18 0 (EC 1.3.1.9), encoded by (Carnobacterium_maltaromaticum_S42_bc37__testmultiplegenomes.RAST.CDS.2359 or Carnobacterium_maltaromaticum_S42_bc37__testmultiplegenomes.RAST.CDS.1035 or Carnobacterium_maltaromaticum_S42_bc37__testmultiplegenomes.RAST.CDS.1036) or Carnobacterium_maltaromaticum_S42_bc37__testmultiplegenomes.RAST.CDS.2771.
- 2 H+ + 2 Reduced ferredoxin <=> Hydrogen + 2 Oxidized ferredoxin in the cytosol. hydrogen ferredoxin oxidoreductase (EC 1.12.7.2, 1.12.99.-), encoded by (Carnobacterium_maltaromaticum_S42_bc37__testmultiplegenomes.RAST.CDS.1025 or Carnobacterium_maltaromaticum_S42_bc37__testmultiplegenomes.RAST.CDS.1026) or Carnobacterium_maltaromaticum_S42_bc37__testmultiplegenomes.RAST.CDS.2013 or (Carnobacterium_maltaromaticum_S42_bc37__testmultiplegenomes.RAST.CDS.2003 or Carnobacterium_maltaromaticum_S42_bc37__testmultiplegenomes.RAST.CDS.2002) or Carnobacterium_maltaromaticum_S42_bc37__testmultiplegenomes.RAST.CDS.2004.
- H+ + CO2 + Acetyl-CoA + Reduced ferredoxin => Pyruvate + CoA + Oxidized ferredoxin in the cytosol. pyruvate ferredoxin oxidoreductase (EC 1.2.7.1), encoded by Carnobacterium_maltaromaticum_S42_bc37__testmultiplegenomes.RAST.CDS.3508 or Carnobacterium_maltaromaticum_S42_bc37__testmultiplegenomes.RAST.CDS.3507.
- (R)-3-hydroxy-cis-dodec-5-enoyl-[acyl-carrier protein] <=> H2O + Trans-3-cis-5-dodecenoyl-[acyl-carrier protein] in the cytosol. 3 hydroxyacyl acyl carrier protein dehydratase n C12 1 (EC 4.2.1.61), encoded by Carnobacterium_maltaromaticum_S42_bc37__testmultiplegenomes.RAST.CDS.2352.
- (R)-3-hydroxy-cis-myristol-7-eoyl-[acyl-carrier protein] <=> H2O + Trans-3-cis-7-myristoleoyl-[acyl-carrier protein] in the cytosol. 3 hydroxyacyl acyl carrier protein dehydratase n C14 1 (EC 4.2.1.61), encoded by Carnobacterium_maltaromaticum_S42_bc37__testmultiplegenomes.RAST.CDS.2352.
- H2O + N-Acetyl-D-glucosamine(anhydrous)N-Acetylmuramyl-tripeptide <=> L-alanine-D-glutamate-meso-2,6-diaminoheptanedioate + N-Acetyl-D-glucosamine(anhydrous)N-Acetylmuramic acid in the cytosol. N Acetyl D glucosamineanhydrousN Acetylmuramyl tripeptide amidase periplasm, encoded by Carnobacterium_maltaromaticum_S42_bc37__testmultiplegenomes.RAST.CDS.3123 or Carnobacterium_maltaromaticum_S42_bc37__testmultiplegenomes.RAST.CDS.3503 or Carnobacterium_maltaromaticum_S42_bc37__testmultiplegenomes.RAST.CDS.1013 or Carnobacterium_maltaromaticum_S42_bc37__testmultiplegenomes.RAST.CDS.3671 or Carnobacterium_maltaromaticum_S42_bc37__testmultiplegenomes.RAST.CDS.2106 or Carnobacterium_maltaromaticum_S42_bc37__testmultiplegenomes.RAST.CDS.808.
- H2O + 1,6-anhydrous-N-Acetylmuramyl-tripeptide <=> L-alanine-D-glutamate-meso-2,6-diaminoheptanedioate + 1,6-anhydrous-N-Acetylmuramate in the cytosol. anhydrous N Acetylmuramyl tripeptide amidase, encoded by Carnobacterium_maltaromaticum_S42_bc37__testmultiplegenomes.RAST.CDS.2106 or Carnobacterium_maltaromaticum_S42_bc37__testmultiplegenomes.RAST.CDS.3671 or Carnobacterium_maltaromaticum_S42_bc37__testmultiplegenomes.RAST.CDS.808 or Carnobacterium_maltaromaticum_S42_bc37__testmultiplegenomes.RAST.CDS.3503 or Carnobacterium_maltaromaticum_S42_bc37__testmultiplegenomes.RAST.CDS.3123 or Carnobacterium_maltaromaticum_S42_bc37__testmultiplegenomes.RAST.CDS.1013.
- H2O + 1,6-anhydrous-N-Acetylmuramyl-tetrapeptide <=> 1,6-anhydrous-N-Acetylmuramate + L-alanine-D-glutamate-meso-2,6-diaminoheptanedioate-D-alanine in the cytosol. anhydrous N Acetylmuramyl tetrapeptide amidase, encoded by Carnobacterium_maltaromaticum_S42_bc37__testmultiplegenomes.RAST.CDS.2106 or Carnobacterium_maltaromaticum_S42_bc37__testmultiplegenomes.RAST.CDS.3671 or Carnobacterium_maltaromaticum_S42_bc37__testmultiplegenomes.RAST.CDS.808 or Carnobacterium_maltaromaticum_S42_bc37__testmultiplegenomes.RAST.CDS.3503 or Carnobacterium_maltaromaticum_S42_bc37__testmultiplegenomes.RAST.CDS.3123 or Carnobacterium_maltaromaticum_S42_bc37__testmultiplegenomes.RAST.CDS.1013.
- ATP + H2O + 1,6-anhydrous-N-Acetylmuramate => ADP + N-acetylmuramate 6-phosphate in the cytosol. 1 6 anhydrous N Acetylmuramate kinase, encoded by Carnobacterium_maltaromaticum_S42_bc37__testmultiplegenomes.RAST.CDS.797.
- ATP + 1,2-Diacyl-sn-glycerol (didodecanoyl, n-C12:0) => ADP + 1,2-didodecanoyl-sn-glycerol 3-phosphate in the cytosol. diacylglycerol kinase n C12 0 (EC 2.7.1.107), encoded by Carnobacterium_maltaromaticum_S42_bc37__testmultiplegenomes.RAST.CDS.2070.
- CTP + 1,2-didodecanoyl-sn-glycerol 3-phosphate => H+ + Diphosphate + CDP-1,2-didodecanoylglycerol in the cytosol. CDP diacylglycerol synthetase n C12 0 (EC 2.7.7.41), encoded by Carnobacterium_maltaromaticum_S42_bc37__testmultiplegenomes.RAST.CDS.2242.
- ATP + 1,2-Diacyl-sn-glycerol (ditetradecanoyl, n-C14:0) => ADP + 1,2-ditetradecanoyl-sn-glycerol 3-phosphate in the cytosol. diacylglycerol kinase n C14 0 (EC 2.7.1.107), encoded by Carnobacterium_maltaromaticum_S42_bc37__testmultiplegenomes.RAST.CDS.2070.
- CTP + 1,2-ditetradecanoyl-sn-glycerol 3-phosphate => H+ + Diphosphate + CDP-1,2-ditetradecanoylglycerol in the cytosol. CDP diacylglycerol synthetase n C14 0 (EC 2.7.7.41), encoded by Carnobacterium_maltaromaticum_S42_bc37__testmultiplegenomes.RAST.CDS.2242.
- ATP + 1,2-Diacyl-sn-glycerol (ditetradec-7-enoyl, n-C14:1) => ADP + 1,2-ditetradec-7-enoyl-sn-glycerol 3-phosphate in the cytosol. diacylglycerol kinase n C14 1 (EC 2.7.1.107), encoded by Carnobacterium_maltaromaticum_S42_bc37__testmultiplegenomes.RAST.CDS.2070.
- CTP + 1,2-ditetradec-7-enoyl-sn-glycerol 3-phosphate => H+ + Diphosphate + CDP-1,2-ditetradec-7-enoylglycerol in the cytosol. CDP diacylglycerol synthetase n C14 1 (EC 2.7.7.41), encoded by Carnobacterium_maltaromaticum_S42_bc37__testmultiplegenomes.RAST.CDS.2242.
- ATP + 1,2-Diacyl-sn-glycerol (dihexadecanoyl, n-C16:0) => ADP + 1,2-dihexadecanoyl-sn-glycerol 3-phosphate in the cytosol. diacylglycerol kinase n C16 0 (EC 2.7.1.107), encoded by Carnobacterium_maltaromaticum_S42_bc37__testmultiplegenomes.RAST.CDS.2070.
- CTP + 1,2-dihexadecanoyl-sn-glycerol 3-phosphate => H+ + Diphosphate + CDP-1,2-dihexadecanoylglycerol in the cytosol. CDP diacylglycerol synthetase n C16 0 (EC 2.7.7.41), encoded by Carnobacterium_maltaromaticum_S42_bc37__testmultiplegenomes.RAST.CDS.2242.
- ATP + 1,2-Diacyl-sn-glycerol (dihexadec-9-enoyl, n-C16:1) => ADP + 1,2-dihexadec-9-enoyl-sn-glycerol 3-phosphate in the cytosol. diacylglycerol kinase n C16 1 (EC 2.7.1.107), encoded by Carnobacterium_maltaromaticum_S42_bc37__testmultiplegenomes.RAST.CDS.2070.
- CTP + 1,2-dihexadec-9-enoyl-sn-glycerol 3-phosphate => H+ + Diphosphate + CDP-1,2-dihexadec-9-enoylglycerol in the cytosol. CDP diacylglycerol synthetase n C16 1 (EC 2.7.7.41), encoded by Carnobacterium_maltaromaticum_S42_bc37__testmultiplegenomes.RAST.CDS.2242.
- ATP + 1,2-Diacyl-sn-glycerol (dioctadecanoyl, n-C18:0) => ADP + 1,2-dioctadecanoyl-sn-glycerol 3-phosphate in the cytosol. diacylglycerol kinase n C18 0 (EC 2.7.1.107), encoded by Carnobacterium_maltaromaticum_S42_bc37__testmultiplegenomes.RAST.CDS.2070.
- CTP + 1,2-dioctadecanoyl-sn-glycerol 3-phosphate => H+ + Diphosphate + CDP-1,2-dioctadecanoylglycerol in the cytosol. CDP diacylglycerol synthetase n C18 0 (EC 2.7.7.41), encoded by Carnobacterium_maltaromaticum_S42_bc37__testmultiplegenomes.RAST.CDS.2242.
- ATP + 1,2-Diacyl-sn-glycerol (dioctadec-11-enoyl, n-C18:1) <=> ADP + 1,2-dioctadec-11-enoyl-sn-glycerol 3-phosphate in the cytosol. diacylglycerol kinase n C18 1 (EC 2.7.1.107), encoded by Carnobacterium_maltaromaticum_S42_bc37__testmultiplegenomes.RAST.CDS.2070.
- CTP + 1,2-dioctadec-11-enoyl-sn-glycerol 3-phosphate => H+ + Diphosphate + CDP-1,2-dioctadec-11-enoylglycerol in the cytosol. CDP diacylglycerol synthetase n C18 1 (EC 2.7.7.41), encoded by Carnobacterium_maltaromaticum_S42_bc37__testmultiplegenomes.RAST.CDS.2242.
- Enterochelin + Iron (Fe3+) => Fe-enterobactin in the extracellular space. enterobactin FeIII binding spontaneous, encoded by unknown gene.
- ATP + Heptosyl-heptosyl-kdo2-lipidA => ADP + 4 H+ + Phospho-heptosyl-heptosyl-kdo2-lipidA in the cytosol. LPS heptose kinase I LPS core synthesis, encoded by unknown gene.
- ADP-L-glycero-D-manno-heptose + Phospho-heptosyl-heptosyl-kdo2-lipidA => ADP + Heptosyl-phospho-heptosyl-heptosyl-kdo2-lipidA in the cytosol. heptosyltransferase III LPS core synthesis, encoded by unknown gene.
- ATP + Heptosyl-phospho-heptosyl-heptosyl-kdo2-lipidA => ADP + H+ + Phospho-heptosyl-phospho-heptosyl-heptosyl-kdo2-lipidA in the cytosol. LPS heptose kinase II LPS core synthesis, encoded by unknown gene.
- CMP-3-deoxy-D-manno-octulosonate + Phospho-heptosyl-phospho-heptosyl-heptosyl-kdo2-lipidA => H+ + CMP + Kdo-phospho-heptosyl-phospho-heptosyl-heptosyl-kdo2-lipidA in the cytosol. 3 deoxy D manno octulosonic acid transferase III LPS core biosynthesis, encoded by unknown gene.
- 4 H+ + DTDP-L-rhamnose + Kdo-phospho-heptosyl-phospho-heptosyl-heptosyl-kdo2-lipidA => DTDP + Inner core oligosaccharide lipid A (E coli) in the cytosol. rhamnosyltransferase I LPS core biosynthesis, encoded by unknown gene.
- UDPglucose + Inner core oligosaccharide lipid A (E coli) => 4 H+ + UDP + Glucosyl-inner core oligosaccharide lipid A in the cytosol. glucosyltransferase I LPS core synthesis, encoded by unknown gene.
- UDPglucose + Glucosyl-inner core oligosaccharide lipid A => UDP + Galactosyl-glucosyl-inner core oligosaccharide lipid A in the cytosol. galactosyltransferase I LPS core synthesis, encoded by unknown gene.
- UDPglucose + Galactosyl-glucosyl-inner core oligosaccharide lipid A => UDP + Glucosyl-galactosyl-glucosyl-inner core oligosaccharide lipid A in the cytosol. glucosyltransferase II LPS core synthesis, encoded by unknown gene.
- UDPglucose + Glucosyl-galactosyl-glucosyl-inner core oligosaccharide lipid A => UDP + Glucosyl-glucosyl-galactosyl-glucosyl-inner core oligosaccharide lipid A in the cytosol. glucosyltransferase III LPS core synthesis, encoded by unknown gene.
- ADP-L-glycero-D-manno-heptose + Glucosyl-glucosyl-galactosyl-glucosyl-inner core oligosaccharide lipid A => ADP + Core oligosaccharide lipid A in the cytosol. heptosyltransferase IV LPS core synthesis, encoded by unknown gene.
- L-Lactate + Ubiquinone-8 => Pyruvate + Ubiquinol-8 in the cytosol. lactate oxidation (EC 1.1.2.3), encoded by Carnobacterium_maltaromaticum_S42_bc37__testmultiplegenomes.RAST.CDS.577 or Carnobacterium_maltaromaticum_S42_bc37__testmultiplegenomes.RAST.CDS.760 or Carnobacterium_maltaromaticum_S42_bc37__testmultiplegenomes.RAST.CDS.576 or Carnobacterium_maltaromaticum_S42_bc37__testmultiplegenomes.RAST.CDS.932 or Carnobacterium_maltaromaticum_S42_bc37__testmultiplegenomes.RAST.CDS.1615 or Carnobacterium_maltaromaticum_S42_bc37__testmultiplegenomes.RAST.CDS.761.
- H2O + 2-tetradec-7-enoyl-sn-glycerol 3-phosphate => 2 H+ + Glycerol 3-phosphate + Tetradecenoate (n-C14:1) in the cytosol. Lysophospholipase L2 2 acylglycerophosphotidate n C14 1 (EC 3.1.1.5), encoded by Carnobacterium_maltaromaticum_S42_bc37__testmultiplegenomes.RAST.CDS.99.
- H2O + 2-Acyl-sn-glycero-3-phosphoethanolamine (n-C14:1) => H+ + Sn-Glycero-3-phosphoethanolamine + Tetradecenoate (n-C14:1) in the cytosol. Lysophospholipase L2 2 acylglycerophosphoethanolamine n C14 1 (EC 3.1.1.5), encoded by Carnobacterium_maltaromaticum_S42_bc37__testmultiplegenomes.RAST.CDS.99.
- H2O + 2-Acyl-sn-glycero-3-phosphoglycerol (n-C14:1) => H+ + Tetradecenoate (n-C14:1) + Glycerophosphoglycerol in the cytosol. Lysophospholipase L2 2 acylglycerophosphoglycerol n C14 1 (EC 3.1.1.5), encoded by Carnobacterium_maltaromaticum_S42_bc37__testmultiplegenomes.RAST.CDS.99.
- H2O + Two disacharide linked murein units, pentapeptide crosslinked tetrapeptide (A2pm->D-ala) (middle of chain) <=> D-Alanine + Two disacharide linked murein units, tetrapeptide corsslinked tetrapeptide (A2pm->D-ala) (middle of chain) in the cytosol. murein D D carboxypeptidase murein5px4p periplasm (EC 3.4.16.4), encoded by Carnobacterium_maltaromaticum_S42_bc37__testmultiplegenomes.RAST.CDS.937 or Carnobacterium_maltaromaticum_S42_bc37__testmultiplegenomes.RAST.CDS.936 or Carnobacterium_maltaromaticum_S42_bc37__testmultiplegenomes.RAST.CDS.26 or Carnobacterium_maltaromaticum_S42_bc37__testmultiplegenomes.RAST.CDS.258 or Carnobacterium_maltaromaticum_S42_bc37__testmultiplegenomes.RAST.CDS.1011 or Carnobacterium_maltaromaticum_S42_bc37__testmultiplegenomes.RAST.CDS.935.
- H2O + Two linked disacharide pentapeptide and tetrapeptide murein units (uncrosslinked, middle of chain) <=> D-Alanine + Two linked disacharide tetrapeptide murein units (uncrosslinked, middle of chain) in the cytosol. murein D D carboxypeptidase murein5p4p periplasm (EC 3.4.16.4), encoded by Carnobacterium_maltaromaticum_S42_bc37__testmultiplegenomes.RAST.CDS.26 or Carnobacterium_maltaromaticum_S42_bc37__testmultiplegenomes.RAST.CDS.258 or Carnobacterium_maltaromaticum_S42_bc37__testmultiplegenomes.RAST.CDS.937 or Carnobacterium_maltaromaticum_S42_bc37__testmultiplegenomes.RAST.CDS.936 or Carnobacterium_maltaromaticum_S42_bc37__testmultiplegenomes.RAST.CDS.935 or Carnobacterium_maltaromaticum_S42_bc37__testmultiplegenomes.RAST.CDS.1011.
- H2O + UDP-N-acetylmuramoyl-L-alanyl-D-gamma-glutamyl-meso-2,6-diaminopimelate-D-alanine <=> D-Alanine + UDP-N-acetylmuramoyl-L-alanyl-D-gamma-glutamyl-meso-2,6-diaminopimelate in the cytosol. UDP N acetylmuramoyl L alanyl D gamma glutamyl meso 2 6 diaminopimelate D alanine L D carboxypeptidase, encoded by Carnobacterium_maltaromaticum_S42_bc37__testmultiplegenomes.RAST.CDS.1951 or Carnobacterium_maltaromaticum_S42_bc37__testmultiplegenomes.RAST.CDS.2127 or Carnobacterium_maltaromaticum_S42_bc37__testmultiplegenomes.RAST.CDS.1950 or Carnobacterium_maltaromaticum_S42_bc37__testmultiplegenomes.RAST.CDS.2126.
- 45 ATP + 45 D-Alanine + prl45tca => 90 H+ + 45 Diphosphate + 45 AMP + prl45tcaala in the cytosol. D alanine polyphosphoribitol ligase (EC 6.1.1.13), encoded by Carnobacterium_maltaromaticum_S42_bc37__testmultiplegenomes.RAST.CDS.2561 and Carnobacterium_maltaromaticum_S42_bc37__testmultiplegenomes.RAST.CDS.2558 and Carnobacterium_maltaromaticum_S42_bc37__testmultiplegenomes.RAST.CDS.2560.
- 24 ATP + 24 D-Alanine + palmtca1 => 48 H+ + 24 Diphosphate + 24 AMP + palmtcaala_D in the cytosol. palmitoyl lipoteichoic acid synthesis n24 unlinked D alanine substituted, encoded by Carnobacterium_maltaromaticum_S42_bc37__testmultiplegenomes.RAST.CDS.2558.
- 24 ATP + 24 D-Alanine + myrstca1 => 50 H+ + 24 Diphosphate + 24 AMP + myrstcaala_D in the cytosol. myristoyl lipoteichoic acid synthesis n24 unlinked D alanine substituted, encoded by Carnobacterium_maltaromaticum_S42_bc37__testmultiplegenomes.RAST.CDS.2558.
- 24 ATP + 24 D-Alanine + sttca1 => 48 H+ + 24 Diphosphate + 24 AMP + sttcaala_D in the cytosol. stearoyl lipoteichoic acid synthesis n24 unlinked D alanine substituted, encoded by Carnobacterium_maltaromaticum_S42_bc37__testmultiplegenomes.RAST.CDS.2558.
- 24 ATP + 24 D-Alanine + i17tca1 => 48 H+ + 24 Diphosphate + 24 AMP + i17tcaala_D in the cytosol. isoheptadecanoyl lipoteichoic acid synthesis n24 unlinked D alanine substituted, encoded by Carnobacterium_maltaromaticum_S42_bc37__testmultiplegenomes.RAST.CDS.2558.
- 24 ATP + 24 D-Alanine + ai17tca1 => 48 H+ + 24 Diphosphate + 24 AMP + ai17tcaala_D in the cytosol. anteisoheptadecanoyl lipoteichoic acid synthesis n24 unlinked D alanine substituted, encoded by Carnobacterium_maltaromaticum_S42_bc37__testmultiplegenomes.RAST.CDS.2558.
- 24 ATP + 24 D-Alanine + i14tca1 => 48 H+ + 24 Diphosphate + 24 AMP + i14tcaala_D in the cytosol. isotetradecanoyl lipoteichoic acid synthesis n24 unlinked D alanine substituted, encoded by Carnobacterium_maltaromaticum_S42_bc37__testmultiplegenomes.RAST.CDS.2558.
- 24 ATP + 24 D-Alanine + i15tca1 => 48 H+ + 24 Diphosphate + 24 AMP + i15tcaala_D in the cytosol. isopentadecanoyl lipoteichoic acid synthesis n24 unlinked D alanine substituted, encoded by Carnobacterium_maltaromaticum_S42_bc37__testmultiplegenomes.RAST.CDS.2558.
- 24 ATP + 24 D-Alanine + ai15tca1 => 47 H+ + 24 Diphosphate + 24 AMP + ai15tcaala_D in the cytosol. anteisopentadecanoyl lipoteichoic acid synthesis n24 unlinked D alanine substituted, encoded by Carnobacterium_maltaromaticum_S42_bc37__testmultiplegenomes.RAST.CDS.2558.
- 24 ATP + 24 D-Alanine + i16tca1 => 48 H+ + 24 Diphosphate + 24 AMP + i16tcaala_D in the cytosol. isohexadecanoyl lipoteichoic acid synthesis n24 unlinked D alanine substituted, encoded by Carnobacterium_maltaromaticum_S42_bc37__testmultiplegenomes.RAST.CDS.2558.
- H2O + Three disacharide linked murein units (tetrapeptide crosslinked tetrapeptide (A2pm->D-ala) & tetrapeptide corsslinked tetrapeptide (A2pm->D-ala)) (middle of chain) <=> Three disacharide linked murein units (tetrapeptide crosslinked tetrapeptide (A2pm->D-ala), one uncrosslinked tetrapaptide) (middle of chain) in the cytosol. murein D D endopeptidase murein4px4px4p periplasm, encoded by Carnobacterium_maltaromaticum_S42_bc37__testmultiplegenomes.RAST.CDS.1011 or Carnobacterium_maltaromaticum_S42_bc37__testmultiplegenomes.RAST.CDS.935 or Carnobacterium_maltaromaticum_S42_bc37__testmultiplegenomes.RAST.CDS.937 or Carnobacterium_maltaromaticum_S42_bc37__testmultiplegenomes.RAST.CDS.936 or Carnobacterium_maltaromaticum_S42_bc37__testmultiplegenomes.RAST.CDS.26 or Carnobacterium_maltaromaticum_S42_bc37__testmultiplegenomes.RAST.CDS.258.
- H+ + NADH + 2-Demethylmenaquinone 8 => NAD+ + 2-Demethylmenaquinol 8 in the cytosol. quinone reductase (EC 1.6.5.2, 1.6.5.3), encoded by Carnobacterium_maltaromaticum_S42_bc37__testmultiplegenomes.RAST.CDS.1933 or Carnobacterium_maltaromaticum_S42_bc37__testmultiplegenomes.RAST.CDS.2719 or Carnobacterium_maltaromaticum_S42_bc37__testmultiplegenomes.RAST.CDS.1086 or Carnobacterium_maltaromaticum_S42_bc37__testmultiplegenomes.RAST.CDS.1085 or Carnobacterium_maltaromaticum_S42_bc37__testmultiplegenomes.RAST.CDS.901 or Carnobacterium_maltaromaticum_S42_bc37__testmultiplegenomes.RAST.CDS.1932.
- H2O + DIMP C10H12N4O7P => Phosphate + Deoxyinosine in the cytosol. 5 nucleotidase dIMP periplasm (EC 3.1.3.5), encoded by Carnobacterium_maltaromaticum_S42_bc37__testmultiplegenomes.RAST.CDS.3060 or Carnobacterium_maltaromaticum_S42_bc37__testmultiplegenomes.RAST.CDS.3059.
- H2O + DTTP => 2 H+ + Diphosphate + DTMP in the cytosol. RXN0 5107c (EC 3.6.1.-), encoded by Carnobacterium_maltaromaticum_S42_bc37__testmultiplegenomes.RAST.CDS.582.
- H+ + GMP + DATP <=> GDP + DADP in the cytosol. Guanylate kinase, encoded by Carnobacterium_maltaromaticum_S42_bc37__testmultiplegenomes.RAST.CDS.1720.
- H2O + salc6p => D-Glucose 6-phosphate + 2 Hydroxymethyl phenol in the cytosol. 6 phospho beta glucosidase, encoded by Carnobacterium_maltaromaticum_S42_bc37__testmultiplegenomes.RAST.CDS.3418 or Carnobacterium_maltaromaticum_S42_bc37__testmultiplegenomes.RAST.CDS.2611 or Carnobacterium_maltaromaticum_S42_bc37__testmultiplegenomes.RAST.CDS.147 or Carnobacterium_maltaromaticum_S42_bc37__testmultiplegenomes.RAST.CDS.4062 or Carnobacterium_maltaromaticum_S42_bc37__testmultiplegenomes.RAST.CDS.284 or Carnobacterium_maltaromaticum_S42_bc37__testmultiplegenomes.RAST.CDS.3570 or Carnobacterium_maltaromaticum_S42_bc37__testmultiplegenomes.RAST.CDS.759 or Carnobacterium_maltaromaticum_S42_bc37__testmultiplegenomes.RAST.CDS.3569 or Carnobacterium_maltaromaticum_S42_bc37__testmultiplegenomes.RAST.CDS.161 or Carnobacterium_maltaromaticum_S42_bc37__testmultiplegenomes.RAST.CDS.876 or Carnobacterium_maltaromaticum_S42_bc37__testmultiplegenomes.RAST.CDS.1114 or Carnobacterium_maltaromaticum_S42_bc37__testmultiplegenomes.RAST.CDS.3775 or Carnobacterium_maltaromaticum_S42_bc37__testmultiplegenomes.RAST.CDS.2779 or Carnobacterium_maltaromaticum_S42_bc37__testmultiplegenomes.RAST.CDS.3312 or Carnobacterium_maltaromaticum_S42_bc37__testmultiplegenomes.RAST.CDS.283 or Carnobacterium_maltaromaticum_S42_bc37__testmultiplegenomes.RAST.CDS.758 or Carnobacterium_maltaromaticum_S42_bc37__testmultiplegenomes.RAST.CDS.228 or Carnobacterium_maltaromaticum_S42_bc37__testmultiplegenomes.RAST.CDS.1179 or Carnobacterium_maltaromaticum_S42_bc37__testmultiplegenomes.RAST.CDS.3311 or Carnobacterium_maltaromaticum_S42_bc37__testmultiplegenomes.RAST.CDS.1055 or Carnobacterium_maltaromaticum_S42_bc37__testmultiplegenomes.RAST.CDS.229 or Carnobacterium_maltaromaticum_S42_bc37__testmultiplegenomes.RAST.CDS.3776 or Carnobacterium_maltaromaticum_S42_bc37__testmultiplegenomes.RAST.CDS.679 or Carnobacterium_maltaromaticum_S42_bc37__testmultiplegenomes.RAST.CDS.3440 or Carnobacterium_maltaromaticum_S42_bc37__testmultiplegenomes.RAST.CDS.3439 or Carnobacterium_maltaromaticum_S42_bc37__testmultiplegenomes.RAST.CDS.1115 or Carnobacterium_maltaromaticum_S42_bc37__testmultiplegenomes.RAST.CDS.2610.